De Novo Triacylglycerol Biosynthesis TG(8:0/i-15:0/20:0) (SMP0037613, PW038516)

Organism: Homo sapiens
Category: Metabolic

Summary
A triglyceride (TG, triacylglycerol, TAG, or triacylglyceride) is an ester derived from glycerol and three fatty acids. Triglycerides are the main constituents of body fat in humans and other animals, as well as vegetable fat. They are also present in the blood to enable the bidirectional transference of adipose fat and blood glucose from the liver, and are a major component of human skin oils. (Wikipedia) De novo biosynthesis of triglycerides is also known as the phosphatidic acid pathway, and it is mainly associated with the liver and adipose tissue. All membrane-localized enzymes are coloured dark green in the image. First, dihydroxyacetone phosphate (or glycerone phosphate) from glycolysis is used by the cytosolic enzyme glycerol-3-phosphate dehydrogenase [NAD(+)] to synthesize sn-glycerol 3-phosphate. Second, the mitochondrial outer membrane enzyme glycerol-3-phosphate acyltransferase esterifies an acyl-group to the sn-1 position of sn-glycerol 3-phosphate to form 1-acyl-sn-glycerol 3-phosphate (lysophosphatidic acid or LPA). The next three steps are localized to the endoplasmic reticulum membrane. The enzyme 1-acyl-sn-glycerol-3-phosphate acyltransferase converts LPA into phosphatidic acid (1,2-diacyl-sn-glycerol 3-phosphate) by esterifying an acyl-group to the sn-2 position of the glycerol backbone. Next, magnesium-dependent phosphatidate phosphatase catalyzes the conversion of phosphatidic acid into diacylglycerol. Last, the enzyme diacylglycerol O-acyltransferase synthesizes triacylglycerol from diacylglycerol and a fatty acyl-CoA.

Reactions and transport
1. NADH + Dihydroxyacetone phosphate + Hydrogen Ion => NAD + Glycerol 3-phosphate; catalyst: Glycerol-3-phosphate dehydrogenase [NAD(+)], cytoplasmic (GPD1)
2. Octanoyl-CoA + Glycerol 3-phosphate => Coenzyme A + LPA(8:0/0:0); catalyst: Glycerol-3-phosphate acyltransferase 1, mitochondrial (GPAM)
3. LPA(8:0/0:0) + Isopentadecanoyl-CoA => Coenzyme A + PA(8:0/i-15:0); catalyst: 1-acyl-sn-glycerol-3-phosphate acyltransferase alpha (AGPAT1)
4. Water + PA(8:0/i-15:0) => DG(8:0/i-15:0/0:0) + Phosphate; catalyst: Phosphatidate phosphatase LPIN1 (LPIN1)
5. Eicosanoyl-CoA + DG(8:0/i-15:0/0:0) => Coenzyme A + TG(8:0/i-15:0/20:0); catalyst: Diacylglycerol O-acyltransferase 1 (DGAT1)

Linked pathways
Glycolysis via Dihydroxyacetone phosphate

Proteins
Glycerol-3-phosphate acyltransferase 1, mitochondrial (GPAM, Q9HCL2); Glycerol-3-phosphate dehydrogenase [NAD(+)], cytoplasmic (GPD1, P21695); 1-acyl-sn-glycerol-3-phosphate acyltransferase alpha (AGPAT1, Q99943); Diacylglycerol O-acyltransferase 1 (DGAT1, O75907); Phosphatidate phosphatase LPIN1 (LPIN1, Q14693)

Metabolites
Coenzyme A; DG(8:0/i-15:0/0:0); Dihydroxyacetone phosphate; Eicosanoyl-CoA; Glycerol 3-phosphate; Hydrogen Ion; Isopentadecanoyl-CoA; LPA(8:0/0:0); NAD; NADH; Octanoyl-CoA; PA(8:0/i-15:0); Phosphate; TG(8:0/i-15:0/20:0); Water

References
PMID 18238778, PMID 21873652, PMID 16214399, PMID 8944226, PMID 24549054, PMID 7772607, PMID 14702039, PMID 17974005